Reactions with no subsystem in Brucella melitensis (part 2 of 4)
Subsystem of Brucella melitensis 16M SEED model (ModelSEED/ProjectNotebooks), a genome-scale metabolic model of Brucella melitensis. It holds 670 reactions and 457 genes.

reaction | equation | compartment | EC | gene rule | PMID
diacylglycerol kinase (n-C12:0) | ATP + 1,2-Diacyl-sn-glycerol didodecanoyl <=> ADP + 1,2-didodecanoyl-sn-glycerol 3-phosphate | cytosol | 2.7.1.107 | peg.969 | -
CDP-diacylglycerol synthetase (n-C12:0) | CTP + 1,2-didodecanoyl-sn-glycerol 3-phosphate <=> PPi + CDP-1,2-didodecanoylglycerol | cytosol | 2.7.7.41 | peg.827 | -
Phosphatidylserine syntase (n-C12:0) | L-Serine + CDP-1,2-didodecanoylglycerol => CMP + H+ + phosphatidylserine didodecanoyl | cytosol | 2.7.8.8 | peg.1489 | -
Phosphatidylserine decarboxylase (n-C12:0) | 2 H+ + phosphatidylserine didodecanoyl <=> CO2 + phosphatidylethanolamine didodecanoyl | cytosol | 4.1.1.65 | peg.1490 | -
Phosphatidylglycerol synthase (n-C16:1) | Glycerol-3-phosphate + CDP-1,2-dihexadec-9-enoylglycerol <=> CMP + Phosphatidylglycerophosphate dihexadec-9-enoyl | cytosol | 2.7.8.5 | peg.1251 | -
Lysophospholipase L2 (2-acylglycerophosphotidate, n-C14:1) | H2O + 2-tetradec-7-enoyl-sn-glycerol 3-phosphate <=> H+ + Glycerol-3-phosphate + tetradecenoate | cytosol | 3.1.1.5 | peg.2106 or peg.551 | -
glycerol-3-phosphate acyltransferase (C18:0) | Glycerol-3-phosphate + Octadecanoyl-ACP => ACP + 1-octadecanoyl-sn-glycerol 3-phosphate | cytosol | 2.3.1.15 | peg.1180 and peg.2728 | -
1-octadecanoyl-sn-glycerol 3-phosphate O-acyltransferase (n-C18:0) | Octadecanoyl-ACP + 1-octadecanoyl-sn-glycerol 3-phosphate => ACP + 1,2-dioctadecanoyl-sn-glycerol 3-phosphate | cytosol | 2.3.1.51 | peg.1976 or peg.75 | -
glycerol-3-phosphate dehydrogenase (demethylmenaquinone-8) | Glycerol-3-phosphate + 2-Demethylmenaquinone 8 => Glycerone-phosphate + 2-Demethylmenaquinol 8 | cytosol | 1.1.99.5 | peg.1748 | -
fumarate reductase | Fumarate + 2-Demethylmenaquinol 8 <=> Succinate + 2-Demethylmenaquinone 8 | cytosol | 1.3.99.1 | peg.159 and peg.160 and peg.161 and peg.162 | -
fumarate reductase | Fumarate + Menaquinol 8 <=> Succinate + Menaquinone 8 | cytosol | 1.3.99.1 | peg.159 and peg.160 and peg.161 and peg.162 | -
Succinate-semialdehyde:NADP+ oxidoreductase | H2O + NADP + 4-Oxobutanoate <=> NADPH + Succinate + 2 H+ | cytosol | 1.2.1.16 | peg.385 | -
succinate dehydrogenase (irreversible) | Succinate + Ubiquinone-8 <=> Fumarate + Ubiquinol-8 | cytosol | 1.3.99.1 | peg.159 and peg.160 and peg.161 and peg.162 | -
NADH dehydrogenase (menaquinone-8 & 0 protons) | NADH + H+ + Menaquinone 8 => NAD + Menaquinol 8 | cytosol | 1.6.5.3 | peg.2846 | -
cytochrome oxidase bd (menaquinol-8: 2 protons) | 0.5 O2 [cytosol] + 2 H+ [cytosol] + Menaquinol 8 [cytosol] => H2O [cytosol] + 2 H+ [extracellular] + Menaquinone 8 [cytosol] | several | - | peg.159 or (peg.1897 and peg.1898 and peg.1899 and peg.1900) or (peg.2819 and peg.2820) or (peg.472 and peg.473) | -
Nitrate reductase (Menaquinol-8) | 2 H+ [cytosol] + Nitrate [cytosol] + Menaquinol 8 [cytosol] <=> H2O [cytosol] + 2 H+ [extracellular] + Nitrite [cytosol] + Menaquinone 8 [cytosol] | several | - | peg.3009 and peg.3010 and peg.3011 and peg.3012 and peg.3013 | -
Reduced azurin:oxygen oxidoreductase | H2O + NO + Oxidized azurin <=> 2 H+ + Nitrite + Reduced azurin | cytosol | 1.7.2.1 | peg.3048 | -
Nitrate reductase (Ubiquinol-8) | 2 H+ [cytosol] + Nitrate [cytosol] + Ubiquinol-8 [cytosol] <=> H2O [cytosol] + 2 H+ [extracellular] + Nitrite [cytosol] + Ubiquinone-8 [cytosol] | several | 1.7.99.4 | peg.3009 and peg.3010 and peg.3011 and peg.3012 and peg.3013 | -
nitrite transport in via proton symport | H+ [extracellular] + Nitrite [extracellular] <=> H+ [cytosol] + Nitrite [cytosol] | several | - | peg.3008 | -
L-Lactate dehydrogenase (menaquinone) | L-Lactate + Menaquinone 8 => Pyruvate + Menaquinol 8 | cytosol | 1.1.2.3 | peg.2437 | -
L-Lactate dehydrogenase (ubiquinone) | L-Lactate + Ubiquinone-8 <=> Pyruvate + Ubiquinol-8 | cytosol | 1.1.2.3 | peg.2437 | -
D-Amino acid dehydrogenase | H2O + FAD + D-Alanine <=> NH3 + Pyruvate + FADH2 | cytosol | 1.4.99.1 | peg.2433 or peg.256 | -
rxn02346 | Pyruvate + Tartronate semialdehyde <=> 2-Dehydro-3-deoxy-D-glucarate | cytosol | 4.1.2.20 | peg.1119 | -
Glycolate oxidase | Glycolate + Menaquinone 8 => Glyoxalate + Menaquinol 8 | cytosol | - | peg.3121 and peg.3122 and peg.3123 and peg.3124 | -
aldehyde dehydrogenase (glyoxylate, NAD) | H2O + NAD + Glyoxalate <=> NADH + 2 H+ + Oxalate | cytosol | - | peg.1746 or peg.2301 | -
Glycolate oxidase | Glycolate + Ubiquinone-8 <=> Glyoxalate + Ubiquinol-8 | cytosol | - | peg.3121 and peg.3122 and peg.3123 and peg.3124 | -
glycerol-3-phosphate dehydrogenase (menaquinone-8) | Glycerol-3-phosphate + Menaquinone 8 => Glycerone-phosphate + Menaquinol 8 | cytosol | 1.1.99.5 | peg.1748 | -
dihydroorotic acid (menaquinone-8) | S-Dihydroorotate + Menaquinone 8 => Orotate + Menaquinol 8 | cytosol | 1.3.3.1 | peg.1610 | -
Orotidine-5'-phosphate:pyrophosphate phosphoribosyltransferase | PRPP + Orotate => PPi + Orotidylic acid | cytosol | 2.4.2.10 | peg.1294 | -
Orotidine-5'-phosphate carboxy-lyase | H+ + Orotidylic acid => CO2 + UMP | cytosol | 4.1.1.23 | peg.1998 | -
UDPMurAc(oyl-L-Ala-D-gamma-Glu-L-Lys-D-Ala-D-Ala):undecaprenyl- | Undecaprenylphosphate + UDP-N-acetylmuramoyl-L-alanyl-D-glutamyl-6-carboxy-L-lysyl-D-alanyl- D-alanine <=> UMP + Undecaprenyl-diphospho-N-acetylmuramoyl-L-alanyl-D-glutamyl-meso-2-6-diaminopimeloyl-D-alanyl-D-alanine | cytosol | 2.7.8.13 | peg.575 | -
ATP:nucleoside-phosphate phosphotransferase | ATP + UMP <=> ADP + UDP | cytosol | 2.7.4.4 | peg.824 | -
UDPMurAc(oyl-L-Ala-D-gamma-Glu-L-Lys-D-Ala-D-Ala):undecaprenyl- | Undecaprenylphosphate + UDPMurAc(oyl-L-Ala-D-gamma-Glu-L-Lys-D-Ala-D-Ala) <=> UMP + MurAc(oyl-L-Ala-D-gamma-Glu-L-Lys-D-Ala-D-Ala)-diphospho- undecaprenol | cytosol | 2.7.8.13 | peg.575 | -
UDP-N-acetylglucosamine:undecaprenylphosphate N-acetylglucosamine -1-phosphate transferase | UDP-N-acetylglucosamine + Undecaprenylphosphate <=> UMP + Undecaprenyl diphospho N-acetyl-glucosamine | cytosol | 2.7.8.33 | peg.2899 | -
UDP-N-acetylglucosamine-N-acetylmuramyl-(pentapeptide)pyrophosphoryl-undecaprenol N-acetylglucosamine transferase | UDP-N-acetylglucosamine + MurAc(oyl-L-Ala-D-gamma-Glu-L-Lys-D-Ala-D-Ala)-diphospho- undecaprenol <=> UDP + Undecaprenyl-diphospho-N-acetylmuramoyl-(N-acetylglucosamine)-L-alanyl-gamma-D-glutamyl-L-lysyl-D-alanyl-D-alanine | cytosol | 2.4.1.227 | peg.578 | -
Undecaprenyl-diphospho-N-acetylmuramoyl-(N-acetylglucosamine)- | ATP + NH3 + Undecaprenyl-diphospho-N-acetylmuramoyl-(N-acetylglucosamine)-L-alanyl-gamma-D-glutamyl-L-lysyl-D-alanyl-D-alanine => ADP + Phosphate + H+ + Undecaprenyl-diphospho-N-acetylmuramoyl-(N-acetylglucosamine)-L-alanyl-D-isoglutaminyl-L-lysyl-D-alanyl-D-alanine | cytosol | 6.3.1.2 | peg.978 | -
UDP-N-acetylglucosamine-N-acetylmuramyl-(pentapeptide)pyrophosphoryl-undecaprenol N-acetylglucosamine transferase | UDP-N-acetylglucosamine + Undecaprenyl-diphospho-N-acetylmuramoyl-L-alanyl-D-glutamyl-meso-2-6-diaminopimeloyl-D-alanyl-D-alanine <=> UDP + Undecaprenyl-diphospho-N-acetylmuramoyl--N-acetylglucosamine-L-ala-D-glu-meso-2-6-diaminopimeloyl-D-ala-D-ala | cytosol | 2.4.1.227 | peg.578 | -
Undecaprenyl-diphospho-N-acetylmuramoyl-(N-acetylglucosamine)- | ATP + NH3 + Undecaprenyl-diphospho-N-acetylmuramoyl--N-acetylglucosamine-L-ala-D-glu-meso-2-6-diaminopimeloyl-D-ala-D-ala => ADP + Phosphate + H+ + Undecaprenyl-diphospho-N-acetylmuramoyl-(N-acetylglucosamine)-L-alanyl-D-glutaminyl-meso-2,6-diaminopimeloyl-D-alanyl-D-alanine | cytosol | 6.3.1.2 | peg.978 | -
NADH dehydrogenase (demethylmenaquinone-8 & 0 protons) | NADH + H+ + 2-Demethylmenaquinone 8 => NAD + 2-Demethylmenaquinol 8 | cytosol | 1.6.5.3 | peg.2846 | -
Glycolate oxidase | Glycolate + 2-Demethylmenaquinone 8 => Glyoxalate + 2-Demethylmenaquinol 8 | cytosol | - | peg.3121 and peg.3122 and peg.3123 and peg.3124 | -
S-adenosylmethione:2-demethylmenaquinone methyltransferase | S-Adenosyl-L-methionine + 2-Demethylmenaquinone 8 => S-Adenosyl-homocysteine + H+ + Menaquinone 8 | cytosol | - | peg.2292 | -
3-demethylubiquinone-9 3-o-methyltransferase | S-Adenosyl-L-methionine + 2-Octaprenyl-3-methyl-5-hydroxy-6-methoxy-1,4-benzoquinone <=> S-Adenosyl-homocysteine + Ubiquinone-8 | cytosol | 2.1.1.64 | peg.188 | -
Phosphatidylglycerol synthase (n-C18:1) | Glycerol-3-phosphate + CDP-1,2-dioctadec-11-enoylglycerol <=> CMP + Phosphatidylglycerophosphate dioctadec-11-enoyl | cytosol | 2.7.8.5 | peg.1251 | -
Lysophospholipase L2 (2-acylglycerophosphotidate, n-C12:0) | H2O + 2-dodecanoyl-sn-glycerol 3-phosphate <=> H+ + Glycerol-3-phosphate + ddca | cytosol | 3.1.1.5 | peg.2106 or peg.551 | -
glycerol-3-phosphate acyltransferase (C16:1) | Glycerol-3-phosphate + Hexadecenoyl-ACP => ACP + 1-hexadec-9-enoyl-sn-glycerol 3-phosphate | cytosol | 2.3.1.15 | peg.1180 and peg.2728 | -
1-hexadec-7-enoyl-sn-glycerol 3-phosphate O-acyltransferase (n-C16:1) | Hexadecenoyl-ACP + 1-hexadec-9-enoyl-sn-glycerol 3-phosphate => ACP + 1,2-dihexadec-9-enoyl-sn-glycerol 3-phosphate | cytosol | 2.3.1.51 | peg.1976 or peg.75 | -
diacylglycerol kinase (n-C16:1) | ATP + 1,2-Diacyl-sn-glycerol dihexadec-9-enoyl <=> ADP + 1,2-dihexadec-9-enoyl-sn-glycerol 3-phosphate | cytosol | 2.7.1.107 | peg.969 | -
CDP-diacylglycerol synthetase (n-C16:1) | CTP + 1,2-dihexadec-9-enoyl-sn-glycerol 3-phosphate <=> PPi + CDP-1,2-dihexadec-9-enoylglycerol | cytosol | 2.7.7.41 | peg.827 | -
Phosphatidylserine syntase (n-C16:1) | L-Serine + CDP-1,2-dihexadec-9-enoylglycerol => CMP + H+ + phosphatidylserine dihexadec-9-enoyl | cytosol | 2.7.8.8 | peg.1489 | -
Phosphatidylserine decarboxylase (n-C16:1) | 2 H+ + phosphatidylserine dihexadec-9-enoyl <=> CO2 + phosphatidylethanolamine dihexadec-9enoyl | cytosol | 4.1.1.65 | peg.1490 | -
Lysophospholipase L2 (2-acylglycerophosphotidate, n-C16:1) | H2O + 2-hexadec-9-enoyl-sn-glycerol 3-phosphate <=> H+ + Glycerol-3-phosphate + hexadecenoate | cytosol | 3.1.1.5 | peg.2106 or peg.551 | -
Lysophospholipase L1 (2-acylglycerophosphotidate, n-C18:1) (periplasm) | H2O + 1-octadec-11-enoyl-sn-glycerol 3-phosphate <=> H+ + Glycerol-3-phosphate + octadecenoate | cytosol | 3.1.1.5 | peg.2106 or peg.551 | -
glycerol-3-phosphate acyltransferase (C18:1) | Glycerol-3-phosphate + Octadecenoyl-ACP => ACP + 1-octadec-11-enoyl-sn-glycerol 3-phosphate | cytosol | 2.3.1.15 | peg.1180 and peg.2728 | -
1-octadec-7-enoyl-sn-glycerol 3-phosphate O-acyltransferase (n-C18:1) | Octadecenoyl-ACP + 1-octadec-11-enoyl-sn-glycerol 3-phosphate => ACP + 1,2-dioctadec-11-enoyl-sn-glycerol 3-phosphate | cytosol | 2.3.1.51 | peg.1976 or peg.75 | -
CDP-diacylglycerol synthetase (n-C18:1) | CTP + 1,2-dioctadec-11-enoyl-sn-glycerol 3-phosphate <=> PPi + CDP-1,2-dioctadec-11-enoylglycerol | cytosol | 2.7.7.41 | peg.827 | -
Phosphatidylserine syntase (n-C18:1) | L-Serine + CDP-1,2-dioctadec-11-enoylglycerol => CMP + H+ + phosphatidylserine dioctadec-11-enoyl | cytosol | 2.7.8.8 | peg.1489 | -
Phosphatidylserine decarboxylase (n-C18:1) | 2 H+ + phosphatidylserine dioctadec-11-enoyl <=> CO2 + phosphatidylethanolamine dioctadec-11-enoyl | cytosol | 4.1.1.65 | peg.1490 | -
diacylglycerol kinase (n-C18:1) | ATP + 1,2-Diacyl-sn-glycerol dioctadec-11-enoyl <=> ADP + 1,2-dioctadec-11-enoyl-sn-glycerol 3-phosphate | cytosol | 2.7.1.107 | peg.969 | -
Lysophospholipase L1 (2-acylglycerophosphoglycerol, n-C18:1) (periplasm) | H2O + 1-Acyl-sn-glycero-3-phosphoglycerol octadec-11-enoyl <=> H+ + Glycerophosphoglycerol + octadecenoate | cytosol | 3.1.1.5 | peg.2106 or peg.551 | -
Lysophospholipase L1 (2-acylglycerophosphoglycerol, n-C16:1) (periplasm) | H2O + 1-Acyl-sn-glycero-3-phosphoglycerol hexadec-9-enoyl <=> H+ + Glycerophosphoglycerol + hexadecenoate | cytosol | 3.1.1.5 | peg.2106 or peg.551 | -
Lysophospholipase L2 (2-acylglycerophosphoglycerol, n-C12:0) | H2O + 2-Acyl-sn-glycero-3-phosphoglycerol dodecanoyl <=> H+ + ddca + Glycerophosphoglycerol | cytosol | 3.1.1.5 | peg.2106 or peg.551 | -
Lysophospholipase L2 (2-acylglycerophosphoethanolamine, n-C12:0) | H2O + 2-Acyl-sn-glycero-3-phosphoethanolamine dodecanoyl <=> H+ + Glycerophosphoethanolamine + ddca | cytosol | 3.1.1.5 | peg.2106 or peg.551 | -
Lysophospholipase L2 (2-acylglycerophosphoethanolamine, n-C16:0) | H2O + 2-Acyl-sn-glycero-3-phosphoethanolamine (n-C16:0) <=> H+ + Palmitate + Glycerophosphoethanolamine | cytosol | 3.1.1.5 | peg.2106 or peg.551 | -
Lysophospholipase L2 (2-acylglycerophosphoglycerol, n-C16:0) | H2O + 2-Acyl-sn-glycero-3-phosphoglycerol hexadecanoyl <=> H+ + Palmitate + Glycerophosphoglycerol | cytosol | 3.1.1.5 | peg.2106 or peg.551 | -
Lysophospholipase L2 (2-acylglycerophosphoglycerol, n-C16:1) | H2O + 2-Acyl-sn-glycero-3-phosphoglycerol hexadec-9-enoyl <=> H+ + Glycerophosphoglycerol + hexadecenoate | cytosol | 3.1.1.5 | peg.2106 or peg.551 | -
Lysophospholipase L2 (2-acylglycerophosphoglycerol, n-C14:1) | H2O + 2-Acyl-sn-glycero-3-phosphoglycerol tetradec-7-enoyl <=> H+ + Glycerophosphoglycerol + tetradecenoate | cytosol | 3.1.1.5 | peg.2106 or peg.551 | -
Lysophospholipase L1 (2-acylglycerophosphoglycerol, n-C14:1) (periplasm) | H2O + 1-Acyl-sn-glycero-3-phosphoglycerol tetradec-7-enoyl <=> H+ + Glycerophosphoglycerol + tetradecenoate | cytosol | 3.1.1.5 | peg.2106 or peg.551 | -
Lysophospholipase L1 (2-acylglycerophosphoglycerol, n-C14:0) (periplasm) | H2O + 1-Acyl-sn-glycero-3-phosphoglycerol tetradecanoyl <=> H+ + Glycerophosphoglycerol + Myristic acid | cytosol | 3.1.1.5 | peg.2106 or peg.551 | -
Lysophospholipase L1 (2-acylglycerophosphoglycerol, n-C18:0) (periplasm) | H2O + 1-Acyl-sn-glycero-3-phosphoglycerol octadecanoyl <=> H+ + Glycerophosphoglycerol + ocdca_C18H35O2 | cytosol | 3.1.1.5 | peg.2106 or peg.551 | -
Lysophospholipase L1 (2-acylglycerophosphoglycerol, n-C18:0) (periplasm) | H2O + 1-Acyl-sn-glycero-3-phosphoglycerol octadecanoyl <=> H+ + ocdca + Glycerophosphoglycerol | cytosol | 3.1.1.5 | peg.2106 or peg.551 | -
fatty-acid--CoA ligase (octadecanoate) | ATP + CoA + H+ + ocdca => PPi + AMP + strcoa | cytosol | 6.2.1.3 | peg.1631 | -
Lysophospholipase L2 (2-acylglycerophosphoethanolamine, n-C18:0) | H2O + 2-Acyl-sn-glycero-3-phosphoethanolamine (n-C18:0) <=> H+ + Glycerophosphoethanolamine + ocdca | cytosol | 3.1.1.5 | peg.2106 or peg.551 | -
Lysophospholipase L1 (2-acylglycerophosphoethanolamine, n-C14:0) (periplasm) | H2O + 1-Acyl-sn-glycero-3-phosphoethanolamine tetradecanoyl <=> H+ + Glycerophosphoethanolamine + Myristic acid | cytosol | 3.1.1.5 | peg.2106 or peg.551 | -
Lysophospholipase L2 (2-acylglycerophosphoethanolamine, n-C14:0) | H2O + 2-Acyl-sn-glycero-3-phosphoethanolamine tetradecanoyl <=> H+ + Glycerophosphoethanolamine + Myristic acid | cytosol | 3.1.1.5 | peg.2106 or peg.551 | -
fatty-acid--CoA ligase (tetradecanoate) | ATP + CoA + H+ + Myristic acid => PPi + AMP + Myristoyl-CoA | cytosol | 6.2.1.3 | peg.1631 | -
Lysophospholipase L2 (2-acylglycerophosphoglycerol, n-C14:0) | H2O + 2-Acyl-sn-glycero-3-phosphoglycerol tetradecanoyl <=> H+ + Glycerophosphoglycerol + Myristic acid | cytosol | 3.1.1.5 | peg.2106 or peg.551 | -
Lysophospholipase L2 (2-acylglycerophosphoglycerol, n-C18:0) | H2O + 2-Acyl-sn-glycero-3-phosphoglycerol octadecanoyl <=> H+ + ocdca + Glycerophosphoglycerol | cytosol | 3.1.1.5 | peg.2106 or peg.551 | -
fatty-acid--CoA ligase (hexadecenoate), peroxisomal | ATP + CoA + H+ + hexadecenoate => PPi + AMP + Hexadecenoyl-CoA | cytosol | 6.2.1.3 | peg.1631 | -
fatty-acid--CoA ligase (octadecenoate) | ATP + CoA + H+ + octadecenoate => PPi + AMP + Octadecenoyl-CoA | cytosol | 6.2.1.3 | peg.1631 | -
4-methyl-3-oxo-hexanoyl-ACP:NADP+ oxidoreductase | NADPH + H+ + 4-methyl-3-oxo-hexanoyl-ACP <=> NADP + 4-methyl-3-hydroxy-hexanoyl-ACP | cytosol | 1.1.1.0 | peg.1234 or peg.1476 or peg.2122 or peg.2574 or peg.26 or peg.32 | -
4-methyl-3-hydroxy-hexanoyl-ACP hydro-lyase | 4-methyl-3-hydroxy-hexanoyl-ACP <=> H2O + 4-methyl-trans-hex-2-enoyl-ACP | cytosol | 4.2.1.0 | peg.831 | -
4-methyl-trans-hex-2-enoyl-ACP:NAD+ oxidoreductase (A-specific) | NADH + H+ + 4-methyl-trans-hex-2-enoyl-ACP => NAD + 4-methyl-hexanoyl-ACP | cytosol | 1.3.1.0 | peg.1511 or peg.1957 | -
4-methyl-hexanoyl-ACP:malonyl-[acyl-carrier-protein] C-acyltransferase (decarboxylating) | H+ + Malonyl-acyl-carrierprotein- + 4-methyl-hexanoyl-ACP => CO2 + ACP + 6-methyl-3-oxo-octanoyl-ACP | cytosol | 2.3.1.0 | (peg.1112 and peg.1179) or (peg.1179 and peg.1472) | -
6-methyl-3-oxo-octanoyl-ACP:NADP+ oxidoreductase | NADPH + H+ + 6-methyl-3-oxo-octanoyl-ACP <=> NADP + 6-methyl-3-hydroxy-octanoyl-ACP | cytosol | 1.1.1.0 | peg.1234 or peg.1476 or peg.2122 or peg.2574 or peg.26 or peg.32 | -
6-methyl-3-hydroxy-octanoyl-ACP hydro-lyase | 6-methyl-3-hydroxy-octanoyl-ACP <=> H2O + 6-methyl-trans-oct-2-enoyl-ACP | cytosol | 4.2.1.0 | peg.831 | -
6-methyl-trans-oct-2-enoyl-ACP:NAD+ oxidoreductase (A-specific) | NADH + H+ + 6-methyl-trans-oct-2-enoyl-ACP => NAD + 6-methyl-octanoyl-ACP | cytosol | 1.3.1.0 | peg.1511 or peg.1957 | -
6-methyl-octanoyl-ACP:malonyl-[acyl-carrier-protein] C-acyltransferase (decarboxylating) | H+ + Malonyl-acyl-carrierprotein- + 6-methyl-octanoyl-ACP => CO2 + ACP + 8-methyl-3-oxo-decanoyl-ACP | cytosol | 2.3.1.0 | (peg.1112 and peg.1179) or (peg.1179 and peg.1472) | -
8-methyl-3-oxo-decanoyl-ACP:NADP+ oxidoreductase | NADPH + H+ + 8-methyl-3-oxo-decanoyl-ACP <=> NADP + 8-methyl-3-hydroxy-decanoyl-ACP | cytosol | 1.1.1.0 | peg.1234 or peg.1476 or peg.2122 or peg.2574 or peg.26 or peg.32 | -
8-methyl-3-hydroxy-decanoyl-ACP hydro-lyase | 8-methyl-3-hydroxy-decanoyl-ACP <=> H2O + 8-methyl-trans-dec-2-enoyl-ACP | cytosol | 4.2.1.0 | peg.831 | -
8-methyl-trans-dec-2-enoyl-ACP:NAD+ oxidoreductase (A-specific) | NADH + H+ + 8-methyl-trans-dec-2-enoyl-ACP => NAD + 8-methyl-decanoyl-ACP | cytosol | 1.3.1.0 | peg.1511 or peg.1957 | -
8-methyl-decanoyl-ACP:malonyl-[acyl-carrier-protein] C-acyltransferase (decarboxylating) | H+ + Malonyl-acyl-carrierprotein- + 8-methyl-decanoyl-ACP => CO2 + ACP + 10-methyl-3-oxo-dodecanoyl-ACP | cytosol | 2.3.1.0 | (peg.1112 and peg.1179) or (peg.1179 and peg.1472) | -
10-methyl-3-oxo-dodecanoyl-ACP:NADP+ oxidoreductase | NADPH + H+ + 10-methyl-3-oxo-dodecanoyl-ACP <=> NADP + 10-methyl-3-hydroxy-dodecanoyl-ACP | cytosol | 1.1.1.0 | peg.1234 or peg.1476 or peg.2122 or peg.2574 or peg.26 or peg.32 | -
10-methyl-3-hydroxy-dodecanoyl-ACP hydro-lyase | 10-methyl-3-hydroxy-dodecanoyl-ACP <=> H2O + 10-methyl-trans-dodec-2-enoyl-ACP | cytosol | 4.2.1.0 | peg.831 | -
10-methyl-trans-dodec-2-enoyl-ACP:NAD+ oxidoreductase (A-specific) | NADH + H+ + 10-methyl-trans-dodec-2-enoyl-ACP => NAD + 10-methyl-dodecanoyl-ACP | cytosol | 1.3.1.0 | peg.1511 or peg.1957 | -
10-methyl-dodecanoyl-ACP:malonyl-[acyl-carrier-protein] C-acyltransferase (decarboxylating) | H+ + Malonyl-acyl-carrierprotein- + 10-methyl-dodecanoyl-ACP => CO2 + ACP + 12-methyl-3-oxo-tetra-decanoyl-ACP | cytosol | 2.3.1.0 | (peg.1112 and peg.1179) or (peg.1179 and peg.1472) | -
12-methyl-3-oxo-tetra-decanoyl-ACP:NADP+ oxidoreductase | NADPH + H+ + 12-methyl-3-oxo-tetra-decanoyl-ACP <=> NADP + 12-methyl-3-hydroxy-tetra-decanoyl-ACP | cytosol | 1.1.1.0 | peg.1234 or peg.1476 or peg.2122 or peg.2574 or peg.26 or peg.32 | -
12-methyl-3-hydroxy-tetra-decanoyl-ACP hydro-lyase | 12-methyl-3-hydroxy-tetra-decanoyl-ACP <=> H2O + 12-methyl-trans-tetra-dec-2-enoyl-ACP | cytosol | 4.2.1.0 | peg.831 | -
12-methyl-trans-tetra-dec-2-enoyl-ACP:NAD+ oxidoreductase (A-specific) | NADH + H+ + 12-methyl-trans-tetra-dec-2-enoyl-ACP => NAD + 12-methyl-tetra-decanoyl-ACP | cytosol | 1.3.1.0 | peg.1511 or peg.1957 | -
12-methyl-tetra-decanoyl-ACP:malonyl-[acyl-carrier-protein] C-acyltransferase (decarboxylating) | H+ + Malonyl-acyl-carrierprotein- + 12-methyl-tetra-decanoyl-ACP => CO2 + ACP + 14-methyl-3-oxo-hexa-decanoyl-ACP | cytosol | 2.3.1.0 | (peg.1112 and peg.1179) or (peg.1179 and peg.1472) | -
14-methyl-3-oxo-hexa-decanoyl-ACP:NADP+ oxidoreductase | NADPH + H+ + 14-methyl-3-oxo-hexa-decanoyl-ACP <=> NADP + 14-methyl-3-hydroxy-hexa-decanoyl-ACP | cytosol | 1.1.1.0 | peg.1234 or peg.1476 or peg.2122 or peg.2574 or peg.26 or peg.32 | -
14-methyl-3-hydroxy-hexa-decanoyl-ACP hydro-lyase | 14-methyl-3-hydroxy-hexa-decanoyl-ACP <=> H2O + 14-methyl-trans-hexa-dec-2-enoyl-ACP | cytosol | 4.2.1.0 | peg.831 | -
14-methyl-trans-hexa-dec-2-enoyl-ACP:NAD+ oxidoreductase (A-specific) | NADH + H+ + 14-methyl-trans-hexa-dec-2-enoyl-ACP => NAD + 14-methyl-hexa-decanoyl-ACP | cytosol | 1.3.1.0 | peg.1511 or peg.1957 | -
palmitoyl-1-acylglycerol-3-phosphate O-acyltransferase | Palmitoyl-CoA + 1-hexadecanoyl-sn-glycerol 3-phosphate => CoA + 1,2-dihexadecanoyl-sn-glycerol 3-phosphate | cytosol | 2.3.1.51 | peg.1976 or peg.75 | -
diacylglycerol kinase (n-C16:0) | ATP + 1,2-Diacyl-sn-glycerol dihexadecanoyl <=> ADP + 1,2-dihexadecanoyl-sn-glycerol 3-phosphate | cytosol | 2.7.1.107 | peg.969 | -
CDP-diacylglycerol synthetase (n-C16:0) | CTP + 1,2-dihexadecanoyl-sn-glycerol 3-phosphate <=> PPi + CDP-1,2-dihexadecanoylglycerol | cytosol | 2.7.7.41 | peg.827 | -
Phosphatidylserine syntase (n-C16:0) | L-Serine + CDP-1,2-dihexadecanoylglycerol => CMP + H+ + phosphatidylserine dihexadecanoyl | cytosol | 2.7.8.8 | peg.1489 | -
Phosphatidylserine decarboxylase (n-C16:0) | 2 H+ + phosphatidylserine dihexadecanoyl <=> CO2 + phosphatidylethanolamine dihexadecanoyl | cytosol | 4.1.1.65 | peg.1490 | -
1-hexadecanoyl-sn-glycerol 3-phosphate O-acyltransferase (n-C16:0) | Palmitoyl-ACP + 1-hexadecanoyl-sn-glycerol 3-phosphate => ACP + 1,2-dihexadecanoyl-sn-glycerol 3-phosphate | cytosol | 2.3.1.51 | peg.1976 or peg.75 | -
1-tetradecanoyl-sn-glycerol 3-phosphate O-acyltransferase (n-C14:0) | Myristoyl-ACP + 1-tetradecanoyl-sn-glycerol 3-phosphate => ACP + 1,2-ditetradecanoyl-sn-glycerol 3-phosphate | cytosol | 2.3.1.51 | peg.1976 or peg.75 | -
5-methyl-3-oxo-hexanoyl-ACP:NADP+ oxidoreductase | NADPH + H+ + 5-methyl-3-oxo-hexanoyl-ACP <=> NADP + 5-methyl-3-hydroxy-hexanoyl-ACP | cytosol | 1.1.1.0 | peg.1234 or peg.1476 or peg.2122 or peg.2574 or peg.26 or peg.32 | -
5-methyl-3-hydroxy-hexanoyl-ACP hydro-lyase | 5-methyl-3-hydroxy-hexanoyl-ACP <=> H2O + 5-methyl-trans-hex-2-enoyl-ACP | cytosol | 4.2.1.0 | peg.831 | -
5-methyl-trans-hex-2-enoyl-ACP:NAD+ oxidoreductase (A-specific) | NADH + H+ + 5-methyl-trans-hex-2-enoyl-ACP => NAD + 5-methyl-hexanoyl-ACP | cytosol | 1.3.1.0 | peg.1511 or peg.1957 | -
5-methyl-hexanoyl-ACP:malonyl-[acyl-carrier-protein] C-acyltransferase (decarboxylating) | H+ + Malonyl-acyl-carrierprotein- + 5-methyl-hexanoyl-ACP => CO2 + ACP + 7-methyl-3-oxo-octanoyl-ACP | cytosol | 2.3.1.0 | (peg.1112 and peg.1179) or (peg.1179 and peg.1472) | -
7-methyl-3-oxo-octanoyl-ACP:NADP+ oxidoreductase | NADPH + H+ + 7-methyl-3-oxo-octanoyl-ACP <=> NADP + 7-methyl-3-hydroxy-octanoyl-ACP | cytosol | 1.1.1.0 | peg.1234 or peg.1476 or peg.2122 or peg.2574 or peg.26 or peg.32 | -
7-methyl-3-hydroxy-octanoyl-ACP hydro-lyase | 7-methyl-3-hydroxy-octanoyl-ACP <=> H2O + 7-methyl-trans-oct-2-enoyl-ACP | cytosol | 4.2.1.0 | peg.831 | -
7-methyl-trans-oct-2-enoyl-ACP:NAD+ oxidoreductase (A-specific) | NADH + H+ + 7-methyl-trans-oct-2-enoyl-ACP => NAD + 7-methyl-octanoyl-ACP | cytosol | 1.3.1.0 | peg.1511 or peg.1957 | -
7-methyl-octanoyl-ACP:malonyl-[acyl-carrier-protein] C-acyltransferase (decarboxylating) | H+ + Malonyl-acyl-carrierprotein- + 7-methyl-octanoyl-ACP => CO2 + ACP + 9-methyl-3-oxo-decanoyl-ACP | cytosol | 2.3.1.0 | (peg.1112 and peg.1179) or (peg.1179 and peg.1472) | -
9-methyl-3-oxo-decanoyl-ACP:NADP+ oxidoreductase | NADPH + H+ + 9-methyl-3-oxo-decanoyl-ACP <=> NADP + 9-methyl-3-hydroxy-decanoyl-ACP | cytosol | 1.1.1.0 | peg.1234 or peg.1476 or peg.2122 or peg.2574 or peg.26 or peg.32 | -
9-methyl-3-hydroxy-decanoyl-ACP hydro-lyase | 9-methyl-3-hydroxy-decanoyl-ACP <=> H2O + 9-methyl-trans-dec-2-enoyl-ACP | cytosol | 4.2.1.0 | peg.831 | -
9-methyl-trans-dec-2-enoyl-ACP:NAD+ oxidoreductase (A-specific) | NADH + H+ + 9-methyl-trans-dec-2-enoyl-ACP => NAD + 9-methyl-decanoyl-ACP | cytosol | 1.3.1.0 | peg.1511 or peg.1957 | -
9-methyl-decanoyl-ACP:malonyl-[acyl-carrier-protein] C-acyltransferase (decarboxylating) | H+ + Malonyl-acyl-carrierprotein- + 9-methyl-decanoyl-ACP => CO2 + ACP + 11-methyl-3-oxo-dodecanoyl-ACP | cytosol | 2.3.1.0 | (peg.1112 and peg.1179) or (peg.1179 and peg.1472) | -
11-methyl-3-oxo-dodecanoyl-ACP:NADP+ oxidoreductase | NADPH + H+ + 11-methyl-3-oxo-dodecanoyl-ACP <=> NADP + 11-methyl-3-hydroxy-dodecanoyl-ACP | cytosol | 1.1.1.0 | peg.1234 or peg.1476 or peg.2122 or peg.2574 or peg.26 or peg.32 | -
11-methyl-3-hydroxy-dodecanoyl-ACP hydro-lyase | 11-methyl-3-hydroxy-dodecanoyl-ACP <=> H2O + 11-methyl-trans-dodec-2-enoyl-ACP | cytosol | 4.2.1.0 | peg.831 | -
11-methyl-trans-dodec-2-enoyl-ACP:NAD+ oxidoreductase (A-specific) | NADH + H+ + 11-methyl-trans-dodec-2-enoyl-ACP => NAD + 11-methyl-dodecanoyl-ACP | cytosol | 1.3.1.0 | peg.1511 or peg.1957 | -
11-methyl-dodecanoyl-ACP:malonyl-[acyl-carrier-protein] C-acyltransferase (decarboxylating) | H+ + Malonyl-acyl-carrierprotein- + 11-methyl-dodecanoyl-ACP => CO2 + ACP + 13-methyl-3-oxo-tetra-decanoyl-ACP | cytosol | 2.3.1.0 | (peg.1112 and peg.1179) or (peg.1179 and peg.1472) | -
13-methyl-3-oxo-tetra-decanoyl-ACP:NADP+ oxidoreductase | NADPH + H+ + 13-methyl-3-oxo-tetra-decanoyl-ACP <=> NADP + 13-methyl-3-hydroxy-tetra-decanoyl-ACP | cytosol | 1.1.1.0 | peg.1234 or peg.1476 or peg.2122 or peg.2574 or peg.26 or peg.32 | -
13-methyl-3-hydroxy-tetra-decanoyl-ACP hydro-lyase | 13-methyl-3-hydroxy-tetra-decanoyl-ACP <=> H2O + 13-methyl-trans-tetra-dec-2-enoyl-ACP | cytosol | 4.2.1.0 | peg.831 | -
13-methyl-trans-tetra-dec-2-enoyl-ACP:NAD+ oxidoreductase (A-specific) | NADH + H+ + 13-methyl-trans-tetra-dec-2-enoyl-ACP => NAD + 13-methyl-tetra-decanoyl-ACP | cytosol | 1.3.1.0 | peg.1511 or peg.1957 | -
13-methyl-tetra-decanoyl-ACP:malonyl-[acyl-carrier-protein] C-acyltransferase (decarboxylating) | H+ + Malonyl-acyl-carrierprotein- + 13-methyl-tetra-decanoyl-ACP => CO2 + ACP + 15-methyl-3-oxo-hexa-decanoyl-ACP | cytosol | 2.3.1.0 | (peg.1112 and peg.1179) or (peg.1179 and peg.1472) | -
15-methyl-3-oxo-hexa-decanoyl-ACP:NADP+ oxidoreductase | NADPH + H+ + 15-methyl-3-oxo-hexa-decanoyl-ACP <=> NADP + 15-methyl-3-hydroxy-hexa-decanoyl-ACP | cytosol | 1.1.1.0 | peg.1234 or peg.1476 or peg.2122 or peg.2574 or peg.26 or peg.32 | -
15-methyl-3-hydroxy-hexa-decanoyl-ACP hydro-lyase | 15-methyl-3-hydroxy-hexa-decanoyl-ACP <=> H2O + 15-methyl-trans-hexa-dec-2-enoyl-ACP | cytosol | 4.2.1.0 | peg.831 | -
15-methyl-trans-hexa-dec-2-enoyl-ACP:NAD+ oxidoreductase (A-specific) | NADH + H+ + 15-methyl-trans-hexa-dec-2-enoyl-ACP => NAD + 15-methyl-hexa-decanoyl-ACP | cytosol | 1.3.1.0 | peg.1511 or peg.1957 | -
4-methyl-3-oxo-pentanoyl-ACP:NADP+ oxidoreductase | NADPH + H+ + 4-methyl-3-oxo-pentanoyl-ACP <=> NADP + 4-methyl-3-hydroxy-pentanoyl-ACP | cytosol | 1.1.1.0 | peg.1234 or peg.1476 or peg.2122 or peg.2574 or peg.26 or peg.32 | -
4-methyl-3-hydroxy-pentanoyl-ACP hydro-lyase | 4-methyl-3-hydroxy-pentanoyl-ACP <=> H2O + 4-methyl-trans-pent-2-enoyl-ACP | cytosol | 4.2.1.0 | peg.831 | -
4-methyl-trans-pent-2-enoyl-ACP:NAD+ oxidoreductase (A-specific) | NADH + H+ + 4-methyl-trans-pent-2-enoyl-ACP => NAD + 4-methyl-pentanoyl-ACP | cytosol | 1.3.1.0 | peg.1511 or peg.1957 | -
4-methyl-pentanoyl-ACP:malonyl-[acyl-carrier-protein] C-acyltransferase (decarboxylating) | H+ + Malonyl-acyl-carrierprotein- + 4-methyl-pentanoyl-ACP => CO2 + ACP + 6-methyl-3-oxo-heptanoyl-ACP | cytosol | 2.3.1.0 | (peg.1112 and peg.1179) or (peg.1179 and peg.1472) | -
6-methyl-3-oxo-heptanoyl-ACP:NADP+ oxidoreductase | NADPH + H+ + 6-methyl-3-oxo-heptanoyl-ACP <=> NADP + 6-methyl-3-hydroxy-heptanoyl-ACP | cytosol | 1.1.1.0 | peg.1234 or peg.1476 or peg.2122 or peg.2574 or peg.26 or peg.32 | -
6-methyl-3-hydroxy-heptanoyl-ACP hydro-lyase | 6-methyl-3-hydroxy-heptanoyl-ACP <=> H2O + 6-methyl-trans-hept-2-enoyl-ACP | cytosol | 4.2.1.0 | peg.831 | -
6-methyl-trans-hept-2-enoyl-ACP:NAD+ oxidoreductase (A-specific) | NADH + H+ + 6-methyl-trans-hept-2-enoyl-ACP => NAD + 6-methyl-heptanoyl-ACP | cytosol | 1.3.1.0 | peg.1511 or peg.1957 | -
6-methyl-heptanoyl-ACP:malonyl-[acyl-carrier-protein] C-acyltransferase (decarboxylating) | H+ + Malonyl-acyl-carrierprotein- + 6-methyl-heptanoyl-ACP => CO2 + ACP + 8-methyl-3-oxo-nonanoyl-ACP | cytosol | 2.3.1.0 | (peg.1112 and peg.1179) or (peg.1179 and peg.1472) | -
8-methyl-3-oxo-nonanoyl-ACP:NADP+ oxidoreductase | NADPH + H+ + 8-methyl-3-oxo-nonanoyl-ACP <=> NADP + 8-methyl-3-hydroxy-nonanoyl-ACP | cytosol | 1.1.1.0 | peg.1234 or peg.1476 or peg.2122 or peg.2574 or peg.26 or peg.32 | -
8-methyl-3-hydroxy-nonanoyl-ACP hydro-lyase | 8-methyl-3-hydroxy-nonanoyl-ACP <=> H2O + 8-methyl-trans-non-2-enoyl-ACP | cytosol | 4.2.1.0 | peg.831 | -
8-methyl-trans-non-2-enoyl-ACP:NAD+ oxidoreductase (A-specific) | NADH + H+ + 8-methyl-trans-non-2-enoyl-ACP => NAD + 8-methyl-nonanoyl-ACP | cytosol | 1.3.1.0 | peg.1511 or peg.1957 | -
8-methyl-nonanoyl-ACP:malonyl-[acyl-carrier-protein] C-acyltransferase (decarboxylating) | H+ + Malonyl-acyl-carrierprotein- + 8-methyl-nonanoyl-ACP => CO2 + ACP + 10-methyl-3-oxo-undecanoyl-ACP | cytosol | 2.3.1.0 | (peg.1112 and peg.1179) or (peg.1179 and peg.1472) | -
10-methyl-3-oxo-undecanoyl-ACP:NADP+ oxidoreductase | NADPH + H+ + 10-methyl-3-oxo-undecanoyl-ACP <=> NADP + 10-methyl-3-hydroxy-undecanoyl-ACP | cytosol | 1.1.1.0 | peg.1234 or peg.1476 or peg.2122 or peg.2574 or peg.26 or peg.32 | -
10-methyl-3-hydroxy-undecanoyl-ACP hydro-lyase | 10-methyl-3-hydroxy-undecanoyl-ACP <=> H2O + 10-methyl-trans-undec-2-enoyl-ACP | cytosol | 4.2.1.0 | peg.831 | -
10-methyl-trans-undec-2-enoyl-ACP:NAD+ oxidoreductase (A-specific) | NADH + H+ + 10-methyl-trans-undec-2-enoyl-ACP => NAD + 10-methyl-undecanoyl-ACP | cytosol | 1.3.1.0 | peg.1511 or peg.1957 | -
10-methyl-undecanoyl-ACP:malonyl-[acyl-carrier-protein] C-acyltransferase (decarboxylating) | H+ + Malonyl-acyl-carrierprotein- + 10-methyl-undecanoyl-ACP => CO2 + ACP + 12-methyl-3-oxo-tridecanoyl-ACP | cytosol | 2.3.1.0 | (peg.1112 and peg.1179) or (peg.1179 and peg.1472) | -
12-methyl-3-oxo-tridecanoyl-ACP:NADP+ oxidoreductase | NADPH + H+ + 12-methyl-3-oxo-tridecanoyl-ACP <=> NADP + 12-methyl-3-hydroxy-tridecanoyl-ACP | cytosol | 1.1.1.0 | peg.1234 or peg.1476 or peg.2122 or peg.2574 or peg.26 or peg.32 | -
12-methyl-3-hydroxy-tridecanoyl-ACP hydro-lyase | 12-methyl-3-hydroxy-tridecanoyl-ACP <=> H2O + 12-methyl-trans-tridec-2-enoyl-ACP | cytosol | 4.2.1.0 | peg.831 | -
12-methyl-trans-tridec-2-enoyl-ACP:NAD+ oxidoreductase (A-specific) | NADH + H+ + 12-methyl-trans-tridec-2-enoyl-ACP => NAD + 12-methyl-tridecanoyl-ACP | cytosol | 1.3.1.0 | peg.1511 or peg.1957 | -
12-methyl-tridecanoyl-ACP:malonyl-[acyl-carrier-protein] C-acyltransferase (decarboxylating) | H+ + Malonyl-acyl-carrierprotein- + 12-methyl-tridecanoyl-ACP => CO2 + ACP + 14-methyl-3-oxo-pentadecanoyl-ACP | cytosol | 2.3.1.0 | (peg.1112 and peg.1179) or (peg.1179 and peg.1472) | -
14-methyl-3-oxo-pentadecanoyl-ACP:NADP+ oxidoreductase | NADPH + H+ + 14-methyl-3-oxo-pentadecanoyl-ACP <=> NADP + 14-methyl-3-hydroxy-pentadecanoyl-ACP | cytosol | 1.1.1.0 | peg.1234 or peg.1476 or peg.2122 or peg.2574 or peg.26 or peg.32 | -
14-methyl-3-hydroxy-pentadecanoyl-ACP hydro-lyase | 14-methyl-3-hydroxy-pentadecanoyl-ACP <=> H2O + 14-methyl-trans-pentadec-2-enoyl-ACP | cytosol | 4.2.1.0 | peg.831 | -